D-Arginine and D-ornithine metabolism in an organism or community that the file does not name
Subsystem of 1496.6001.PATRIC.KEGGprot.bhi (csbl/cdifficile_diet_interactions), a genome-scale metabolic model of an organism or community that the file does not name. It holds 4 reactions and 4 genes.
The model file names no subsystems; reactions are grouped by the subsystem or pathway that their identifiers have in BiGG, VMH, KEGG or MetaCyc, so a group may be only a fragment of its pathway.
Identifiers like cdf:CD630_04480 are KEGG genes, often of other species, which seem to stand in for this genome's matching genes.

1. Ornithine Racemase, EC 5.1.1.10, 5.1.1.12, 5.1.1.9
   Ornithine ⇌ D-Ornithine  (cytosol)
   Genes: cdf:CD630_04480

2. D-Ornithine 4,5-aminomutase, EC 5.4.3.5
   D-Ornithine ⇌ 2,4-Diaminopentanoate  (cytosol)
   Genes: cdf:CD630_04450 or cdc:CD196_0403

3. D-Threo-2,4-Diaminopentanoate:Nadp+ Oxidoreductase(Deaminating), EC 1.4.1.12
   H2O + NADP + 2,4-Diaminopentanoate ⇌ 2-Amino-4-oxopentanoate + NADPH + NH3 + H+  (cytosol)
   Genes: cdf:CD630_04420

4. D-threo-2,4-diaminopentanoate:NAD+ oxidoreductase (deaminating), EC 1.4.1.12
   H2O + NAD + 2,4-Diaminopentanoate ⇌ NADH + NH3 + H+ + 2-Amino-4-oxopentanoate  (cytosol)
   Genes: cdf:CD630_04420

Genes: cdf:CD630_04480, cdf:CD630_04450, cdc:CD196_0403, cdf:CD630_04420